Transport, periplasmatic in Escherichia coli P0299917 1 (part 4 of 6)
Subsystem of AGORA2 Escherichia coli P0299917 1, a genome-scale metabolic model of Escherichia coli P0299917 1, version 2.01. It holds 1144 reactions.

- Glycyl-L-aspartate [extracellular space] <-> Glycyl-L-aspartate [periplasm]. Glycyl-L-aspartate diffusion extracellular to periplasm, no gene assigned.
- ATP [cytosol] + Glycyl-L-aspartate [periplasm] + Water [cytosol] -> ADP [cytosol] + Glycyl-L-aspartate [cytosol] + proton [cytosol] + hydrogenphosphate [cytosol]. Glycyl-L-aspartate transport via ABC system, periplasmatic, no gene assigned.
- glycine betaine [extracellular space] <-> glycine betaine [periplasm]. glycine betaine diffusion extracellular to periplasm, no gene assigned.
- ATP [cytosol] + glycine betaine [periplasm] + Water [cytosol] -> ADP [cytosol] + glycine betaine [cytosol] + proton [cytosol] + hydrogenphosphate [cytosol]. Glycine betaine transport via ABC system, periplasmatic, no gene assigned.
- glycine betaine [periplasm] + proton [periplasm] <-> glycine betaine [cytosol] + proton [cytosol]. Glycine betaine transport via proton symport, reversible, periplasmatic, no gene assigned.
- Glycerol 3-phosphate [extracellular space] <-> Glycerol 3-phosphate [periplasm]. Glycerol 3-phosphate diffusion extracellular to periplasm, no gene assigned.
- ATP [cytosol] + Glycerol 3-phosphate [periplasm] + Water [cytosol] -> ADP [cytosol] + Glycerol 3-phosphate [cytosol] + proton [cytosol] + hydrogenphosphate [cytosol]. sn-Glycerol 3-phosphate transport via ABC system, periplasmatic (EC 3.6.3.20), no gene assigned.
- Glycerol 3-phosphate [periplasm] + proton [periplasm] -> Glycerol 3-phosphate [cytosol] + proton [cytosol]. glycerol-3-phosphate transport in via proton symport irreversible, periplasmatic, no gene assigned.
- glycolate [extracellular space] <-> glycolate [periplasm]. glycolate diffusion extracellular to periplasm, no gene assigned.
- glycolate [periplasm] + proton [periplasm] <-> glycolate [cytosol] + proton [cytosol]. glycolate transport via proton symport, reversible, periplasmatic, no gene assigned.
- Gly-Cys [extracellular space] <-> Gly-Cys [periplasm]. Gly-Cys diffusion extracellular to periplasm, no gene assigned.
- ATP [cytosol] + Gly-Cys [periplasm] + Water [cytosol] -> ADP [cytosol] + Gly-Cys [cytosol] + proton [cytosol] + hydrogenphosphate [cytosol]. Gly-Cys ABC transporter, periplasmatic, no gene assigned.
- Glycerol [extracellular space] <-> Glycerol [periplasm]. Glycerol diffusion extracellular to periplasm, no gene assigned.
- Glycerol [cytosol] <-> Glycerol [periplasm]. Glycerol Transport via Channel, periplasmatic, no gene assigned.
- Glycyl-L-glutamine [extracellular space] <-> Glycyl-L-glutamine [periplasm]. Glycyl-L-glutamine diffusion extracellular to periplasm, no gene assigned.
- ATP [cytosol] + Glycyl-L-glutamine [periplasm] + Water [cytosol] -> ADP [cytosol] + Glycyl-L-glutamine [cytosol] + proton [cytosol] + hydrogenphosphate [cytosol]. Glycyl-L-glutamine transport via ABC system, periplasmatic, no gene assigned.
- Glycyl-L-glutamate [extracellular space] <-> Glycyl-L-glutamate [periplasm]. Glycyl-L-glutamate diffusion extracellular to periplasm, no gene assigned.
- ATP [cytosol] + Glycyl-L-glutamate [periplasm] + Water [cytosol] -> ADP [cytosol] + Glycyl-L-glutamate [cytosol] + proton [cytosol] + hydrogenphosphate [cytosol]. Glycyl-L-glutamate transport via ABC system, periplasmatic, no gene assigned.
- Glycylleucine [extracellular space] <-> Glycylleucine [periplasm]. Glycylleucine diffusion extracellular to periplasm, no gene assigned.
- Glycylleucine [periplasm] + proton [periplasm] -> Glycylleucine [cytosol] + proton [cytosol]. Transport of Glycylleucine by the Apical Pept1 Amino Acid Transporters, periplasmatic, no gene assigned.
- Glycyl-L-methionine [extracellular space] <-> Glycyl-L-methionine [periplasm]. Glycyl-L-methionine diffusion extracellular to periplasm, no gene assigned.
- ATP [cytosol] + Glycyl-L-methionine [periplasm] + Water [cytosol] -> ADP [cytosol] + Glycyl-L-methionine [cytosol] + proton [cytosol] + hydrogenphosphate [cytosol]. Glycyl-L-methionine transport via ABC system, periplasmatic, no gene assigned.
- Glycylphenylalanine [extracellular space] <-> Glycylphenylalanine [periplasm]. Glycylphenylalanine diffusion extracellular to periplasm, no gene assigned.
- ATP [cytosol] + Glycylphenylalanine [periplasm] + Water [cytosol] -> ADP [cytosol] + Glycylphenylalanine [cytosol] + proton [cytosol] + hydrogenphosphate [cytosol]. Glycyl-L-phenylalanine transport via ABC system, periplasmatic, no gene assigned.
- Glycylproline [extracellular space] <-> Glycylproline [periplasm]. Glycylproline diffusion extracellular to periplasm, no gene assigned.
- ATP [cytosol] + Glycylproline [periplasm] + Water [cytosol] -> ADP [cytosol] + Glycylproline [cytosol] + proton [cytosol] + hydrogenphosphate [cytosol]. Glycyl-L-proline transport via ABC system, periplasmatic, no gene assigned.
- Glycyl-L-tyrosine [extracellular space] <-> Glycyl-L-tyrosine [periplasm]. Glycyl-L-tyrosine diffusion extracellular to periplasm, no gene assigned.
- ATP [cytosol] + Glycyl-L-tyrosine [periplasm] + Water [cytosol] -> ADP [cytosol] + Glycyl-L-tyrosine [cytosol] + proton [cytosol] + hydrogenphosphate [cytosol]. Glycyl-L-tyrosine transport via ABC system, periplasmatic, no gene assigned.
- Glycine [extracellular space] <-> Glycine [periplasm]. Glycine diffusion extracellular to periplasm, no gene assigned.
- Glycine [periplasm] + proton [periplasm] <-> Glycine [cytosol] + proton [cytosol]. Glycine Reversible Transport via Proton Symport, periplasmatic, no gene assigned.
- Gemfibrozil 1-O-Beta-Glucuronide [extracellular space] <-> Gemfibrozil 1-O-Beta-Glucuronide [periplasm]. Gemfibrozil 1-O-Beta-Glucuronide diffusion extracellular to periplasm, no gene assigned.
- Gemfibrozil 1-O-Beta-Glucuronide [periplasm] + proton [periplasm] -> Gemfibrozil 1-O-Beta-Glucuronide [cytosol] + proton [cytosol]. Glucuronate transport in via proton symport Gemfibrozil 1-O-Beta-Glucuronide, periplasmatic, no gene assigned.
- M3 Glucuronide [extracellular space] <-> M3 Glucuronide [periplasm]. M3 Glucuronide diffusion extracellular to periplasm, no gene assigned.
- M3 Glucuronide [periplasm] + proton [periplasm] -> M3 Glucuronide [cytosol] + proton [cytosol]. Glucuronate transport in via proton symport M3 Glucuronide, periplasmatic, no gene assigned.
- Gemfibrozil M3 (Benzoic Acid Metabolite) [cytosol] -> Gemfibrozil M3 (Benzoic Acid Metabolite) [periplasm]. beta-glucuronidase reaction product export Gemfibrozil M3 (Benzoic Acid Metabolite), periplasmatic, no gene assigned.
- Gemfibrozil M3 (Benzoic Acid Metabolite) [extracellular space] <-> Gemfibrozil M3 (Benzoic Acid Metabolite) [periplasm]. Gemfibrozil M3 (Benzoic Acid Metabolite) diffusion extracellular to periplasm, no gene assigned.
- M2 Glucuronide [extracellular space] <-> M2 Glucuronide [periplasm]. M2 Glucuronide diffusion extracellular to periplasm, no gene assigned.
- M2 Glucuronide [periplasm] + proton [periplasm] -> M2 Glucuronide [cytosol] + proton [cytosol]. Glucuronate transport in via proton symport M2 Glucuronide, periplasmatic, no gene assigned.
- Gemfibrozil M2 (Benzyl Alcohol Metabolite) [cytosol] -> Gemfibrozil M2 (Benzyl Alcohol Metabolite) [periplasm]. beta-glucuronidase reaction product export Gemfibrozil M2 (Benzyl Alcohol Metabolite), periplasmatic, no gene assigned.
- Gemfibrozil M2 (Benzyl Alcohol Metabolite) [extracellular space] <-> Gemfibrozil M2 (Benzyl Alcohol Metabolite) [periplasm]. Gemfibrozil M2 (Benzyl Alcohol Metabolite) diffusion extracellular to periplasm, no gene assigned.
- M1 Glucuronide [extracellular space] <-> M1 Glucuronide [periplasm]. M1 Glucuronide diffusion extracellular to periplasm, no gene assigned.
- M1 Glucuronide [periplasm] + proton [periplasm] -> M1 Glucuronide [cytosol] + proton [cytosol]. Glucuronate transport in via proton symport M1 Glucuronide, periplasmatic, no gene assigned.
- Gemfibrozil M1 (4-Ring Hydroxylated Metabolite) [cytosol] -> Gemfibrozil M1 (4-Ring Hydroxylated Metabolite) [periplasm]. beta-glucuronidase reaction product export Gemfibrozil M1 (4-Ring Hydroxylated Metabolite), periplasmatic, no gene assigned.
- Gemfibrozil M1 (4-Ring Hydroxylated Metabolite) [extracellular space] <-> Gemfibrozil M1 (4-Ring Hydroxylated Metabolite) [periplasm]. Gemfibrozil M1 (4-Ring Hydroxylated Metabolite) diffusion extracellular to periplasm, no gene assigned.
- Gemfibrozil [cytosol] -> Gemfibrozil [periplasm]. beta-glucuronidase reaction product export Gemfibrozil, periplasmatic, no gene assigned.
- Gemfibrozil [extracellular space] <-> Gemfibrozil [periplasm]. Gemfibrozil diffusion extracellular to periplasm, no gene assigned.
- Guanosine [extracellular space] <-> Guanosine [periplasm]. Guanosine diffusion extracellular to periplasm, no gene assigned.
- Guanosine [periplasm] + proton [periplasm] <-> Guanosine [cytosol] + proton [cytosol]. Guanosine Transport in via Proton Symport Reversible, periplasmatic, no gene assigned.
- glucuronide-thiomethyl-acetaminophen conjugate [extracellular space] <-> glucuronide-thiomethyl-acetaminophen conjugate [periplasm]. glucuronide-thiomethyl-acetaminophen conjugate diffusion extracellular to periplasm, no gene assigned.
- glucuronide-thiomethyl-acetaminophen conjugate [periplasm] + proton [periplasm] -> glucuronide-thiomethyl-acetaminophen conjugate [cytosol] + proton [cytosol]. Glucuronate transport in via proton symport glucuronide-thiomethyl-acetaminophen conjugate, periplasmatic, no gene assigned.
- Water [extracellular space] <-> Water [periplasm]. Water diffusion extracellular to periplasm, no gene assigned.
- Water [periplasm] <-> Water [cytosol]. H2O Transport via Diffusion, periplasmatic, no gene assigned.
- Hydrogen [cytosol] <-> Hydrogen [periplasm]. hydrogen transport, periplasmatic, no gene assigned.
- Hydrogen [extracellular space] <-> Hydrogen [periplasm]. Hydrogen diffusion extracellular to periplasm, no gene assigned.
- Hexadecanoate (n-C16:0) [extracellular space] <-> Hexadecanoate (n-C16:0) [periplasm]. Hexadecanoate (n-C16:0) diffusion extracellular to periplasm, no gene assigned.
- proton [periplasm] + Hexadecanoate (n-C16:0) [periplasm] -> proton [cytosol] + Hexadecanoate (n-C16:0) [cytosol]. Hexadecanoate transport via proton symport, periplasmatic, no gene assigned.
- hexanesulfonate [extracellular space] <-> hexanesulfonate [periplasm]. hexanesulfonate diffusion extracellular to periplasm, no gene assigned.
- ATP [cytosol] + Water [cytosol] + hexanesulfonate [periplasm] -> ADP [cytosol] + proton [cytosol] + hexanesulfonate [cytosol] + hydrogenphosphate [cytosol]. hexanesulfonate transport via ABC system, periplasmatic, no gene assigned.
- ATP [cytosol] + Water [cytosol] + Hg2+ [cytosol] -> ADP [cytosol] + proton [cytosol] + Hg2+ [periplasm] + hydrogenphosphate [cytosol]. Mercury (Hg+2) ABC transporter, periplasmatic, no gene assigned.
- Hg2+ [extracellular space] <-> Hg2+ [periplasm]. Hg2+ diffusion extracellular to periplasm, no gene assigned.
- L-histidine [extracellular space] <-> L-histidine [periplasm]. L-histidine diffusion extracellular to periplasm, no gene assigned.
- L-histidine [cytosol] <-> L-histidine [periplasm]. Transport of L-Histidine by Y+ Transporter, periplasmatic, no gene assigned.
- ATP [cytosol] + Water [cytosol] + L-histidine [periplasm] -> ADP [cytosol] + proton [cytosol] + L-histidine [cytosol] + hydrogenphosphate [cytosol]. L-histidine transport via ABC system, periplasmatic (EC 3.6.3.21), no gene assigned.
- proton [periplasm] + L-histidine [periplasm] -> proton [cytosol] + L-histidine [cytosol]. L histidine transport in via proton symport, periplasmatic, no gene assigned.
- Hesperetin 3,7-Diglucuronide [extracellular space] <-> Hesperetin 3,7-Diglucuronide [periplasm]. Hesperetin 3,7-Diglucuronide diffusion extracellular to periplasm, no gene assigned.
- proton [periplasm] + Hesperetin 3,7-Diglucuronide [periplasm] -> proton [cytosol] + Hesperetin 3,7-Diglucuronide [cytosol]. Glucuronate transport in via proton symport Hesperetin 3 7-Diglucuronide, periplasmatic, no gene assigned.
- Hesperetin 3-O-Glucuronide 7-Sulfate [extracellular space] <-> Hesperetin 3-O-Glucuronide 7-Sulfate [periplasm]. Hesperetin 3-O-Glucuronide 7-Sulfate diffusion extracellular to periplasm, no gene assigned.
- proton [periplasm] + Hesperetin 3-O-Glucuronide 7-Sulfate [periplasm] -> proton [cytosol] + Hesperetin 3-O-Glucuronide 7-Sulfate [cytosol]. Glucuronate transport in via proton symport Hesperetin 3-O-Glucuronide 7-Sulfate, periplasmatic, no gene assigned.
- Hesperetin 3-O-Glucuronide (Aglycone Of Hesperidin) [extracellular space] <-> Hesperetin 3-O-Glucuronide (Aglycone Of Hesperidin) [periplasm]. Hesperetin 3-O-Glucuronide (Aglycone Of Hesperidin) diffusion extracellular to periplasm, no gene assigned.
- proton [periplasm] + Hesperetin 3-O-Glucuronide (Aglycone Of Hesperidin) [periplasm] -> proton [cytosol] + Hesperetin 3-O-Glucuronide (Aglycone Of Hesperidin) [cytosol]. Glucuronate transport in via proton symport Hesperetin 3-O-Glucuronide (Aglycone Of Hesperidin), periplasmatic, no gene assigned.
- Hesperetin 3-O-Glucuronide (Aglycone Of Hesperidin) [cytosol] -> Hesperetin 3-O-Glucuronide (Aglycone Of Hesperidin) [periplasm]. beta-glucuronidase reaction product export Hesperetin 3-O-Glucuronide (Aglycone Of Hesperidin), periplasmatic, no gene assigned.
- Hesperetin 3-O-Sulfate [cytosol] -> Hesperetin 3-O-Sulfate [periplasm]. beta-glucuronidase reaction product export Hesperetin 3-O-Sulfate, periplasmatic, no gene assigned.
- Hesperetin 3-O-Sulfate [extracellular space] <-> Hesperetin 3-O-Sulfate [periplasm]. Hesperetin 3-O-Sulfate diffusion extracellular to periplasm, no gene assigned.
- Hesperetin 7-O-Glucuronide 3-Sulfate [extracellular space] <-> Hesperetin 7-O-Glucuronide 3-Sulfate [periplasm]. Hesperetin 7-O-Glucuronide 3-Sulfate diffusion extracellular to periplasm, no gene assigned.
- proton [periplasm] + Hesperetin 7-O-Glucuronide 3-Sulfate [periplasm] -> proton [cytosol] + Hesperetin 7-O-Glucuronide 3-Sulfate [cytosol]. Glucuronate transport in via proton symport Hesperetin 7-O-Glucuronide 3-Sulfate, periplasmatic, no gene assigned.
- Hesperetin 7-O-Glucuronide (Aglycone Of Hesperidin) [extracellular space] <-> Hesperetin 7-O-Glucuronide (Aglycone Of Hesperidin) [periplasm]. Hesperetin 7-O-Glucuronide (Aglycone Of Hesperidin) diffusion extracellular to periplasm, no gene assigned.
- proton [periplasm] + Hesperetin 7-O-Glucuronide (Aglycone Of Hesperidin) [periplasm] -> proton [cytosol] + Hesperetin 7-O-Glucuronide (Aglycone Of Hesperidin) [cytosol]. Glucuronate transport in via proton symport Hesperetin 7-O-Glucuronide (Aglycone Of Hesperidin), periplasmatic, no gene assigned.
- Hesperetin 7-O-Glucuronide (Aglycone Of Hesperidin) [cytosol] -> Hesperetin 7-O-Glucuronide (Aglycone Of Hesperidin) [periplasm]. beta-glucuronidase reaction product export Hesperetin 7-O-Glucuronide (Aglycone Of Hesperidin), periplasmatic, no gene assigned.
- Hesperetin 7-O-Sulfate [cytosol] -> Hesperetin 7-O-Sulfate [periplasm]. beta-glucuronidase reaction product export Hesperetin 7-O-Sulfate, periplasmatic, no gene assigned.
- Hesperetin 7-O-Sulfate [extracellular space] <-> Hesperetin 7-O-Sulfate [periplasm]. Hesperetin 7-O-Sulfate diffusion extracellular to periplasm, no gene assigned.
- Hesperetin [cytosol] -> Hesperetin [periplasm]. beta-glucuronidase reaction product export Hesperetin, periplasmatic, no gene assigned.
- Hesperetin [extracellular space] <-> Hesperetin [periplasm]. Hesperetin diffusion extracellular to periplasm, no gene assigned.
- Hypoxanthine [extracellular space] <-> Hypoxanthine [periplasm]. Hypoxanthine diffusion extracellular to periplasm, no gene assigned.
- Hypoxanthine [periplasm] -> Hypoxanthine [cytosol]. Hypoxanthine transport irreversible, periplasmatic, no gene assigned.
- proton [extracellular space] <-> proton [periplasm]. proton diffusion extracellular to periplasm, no gene assigned.
- ibuprofen acyl glucuronide [extracellular space] <-> ibuprofen acyl glucuronide [periplasm]. ibuprofen acyl glucuronide diffusion extracellular to periplasm, no gene assigned.
- proton [periplasm] + ibuprofen acyl glucuronide [periplasm] -> proton [cytosol] + ibuprofen acyl glucuronide [cytosol]. Glucuronate transport in via proton symport ibuprofen acyl glucuronide, periplasmatic, no gene assigned.
- ibuprofen-S [cytosol] -> ibuprofen-S [periplasm]. beta-glucuronidase reaction product export ibuprofen-S, periplasmatic, no gene assigned.
- ibuprofen-S [extracellular space] <-> ibuprofen-S [periplasm]. ibuprofen-S diffusion extracellular to periplasm, no gene assigned.
- L-Idonate [extracellular space] <-> L-Idonate [periplasm]. L-Idonate diffusion extracellular to periplasm, no gene assigned.
- proton [periplasm] + L-Idonate [periplasm] <-> proton [cytosol] + L-Idonate [cytosol]. L-idonate transport via proton symport, reversible, periplasmatic (EC 3.6.3), no gene assigned.
- L-isoleucine [extracellular space] <-> L-isoleucine [periplasm]. L-isoleucine diffusion extracellular to periplasm, no gene assigned.
- ATP [cytosol] + Water [cytosol] + L-isoleucine [periplasm] -> ADP [cytosol] + proton [cytosol] + L-isoleucine [cytosol] + hydrogenphosphate [cytosol]. L-isoleucine transport via ABC system, periplasmatic, no gene assigned.
- proton [periplasm] + L-isoleucine [periplasm] <-> proton [cytosol] + L-isoleucine [cytosol]. L-isoleucine reversible transport via proton symport, periplasmatic, no gene assigned.
- Indomethacin Glucuronide [extracellular space] <-> Indomethacin Glucuronide [periplasm]. Indomethacin Glucuronide diffusion extracellular to periplasm, no gene assigned.
- proton [periplasm] + Indomethacin Glucuronide [periplasm] -> proton [cytosol] + Indomethacin Glucuronide [cytosol]. Glucuronate transport in via proton symport Indomethacin Glucuronide, periplasmatic, no gene assigned.
- Indomethacin [cytosol] -> Indomethacin [periplasm]. beta-glucuronidase reaction product export Indomethacin, periplasmatic, no gene assigned.
- Indomethacin [extracellular space] <-> Indomethacin [periplasm]. Indomethacin diffusion extracellular to periplasm, no gene assigned.
- indole-3-acetate [extracellular space] <-> indole-3-acetate [periplasm]. indole-3-acetate diffusion extracellular to periplasm, no gene assigned.
- proton [periplasm] + indole-3-acetate [periplasm] <-> proton [cytosol] + indole-3-acetate [cytosol]. Indole-3-acetate transport in via proton symport reversible, periplasmatic, no gene assigned.
- Indole [extracellular space] <-> Indole [periplasm]. Indole diffusion extracellular to periplasm, no gene assigned.
- proton [periplasm] + Indole [periplasm] <-> proton [cytosol] + Indole [cytosol]. Indole transport via proton symport, reversible, periplasmatic, no gene assigned.
- Inosine [extracellular space] <-> Inosine [periplasm]. Inosine diffusion extracellular to periplasm, no gene assigned.
- proton [periplasm] + Inosine [periplasm] <-> proton [cytosol] + Inosine [cytosol]. Inosine Transport in via Proton Symport, Reversible, periplasmatic, no gene assigned.
- Indanyl Glucuronide M1 [extracellular space] <-> Indanyl Glucuronide M1 [periplasm]. Indanyl Glucuronide M1 diffusion extracellular to periplasm, no gene assigned.
- proton [periplasm] + Indanyl Glucuronide M1 [periplasm] -> proton [cytosol] + Indanyl Glucuronide M1 [cytosol]. Glucuronate transport in via proton symport Indanyl Glucuronide M1, periplasmatic, no gene assigned.
- Indinavir [cytosol] -> Indinavir [periplasm]. beta-glucuronidase reaction product export Indinavir, periplasmatic, no gene assigned.
- Indinavir [extracellular space] <-> Indinavir [periplasm]. Indinavir diffusion extracellular to periplasm, no gene assigned.
- Isethionic acid [extracellular space] <-> Isethionic acid [periplasm]. Isethionic acid diffusion extracellular to periplasm, no gene assigned.
- ATP [cytosol] + Water [cytosol] + Isethionic acid [periplasm] -> ADP [cytosol] + proton [cytosol] + Isethionic acid [cytosol] + hydrogenphosphate [cytosol]. isethionate transport via ABC system, periplasmatic, no gene assigned.
- Isoniazid [extracellular space] <-> Isoniazid [periplasm]. Isoniazid diffusion extracellular to periplasm, no gene assigned.
- Isoniazid [periplasm] <-> Isoniazid [cytosol]. Isoniazid permease, periplasmatic, no gene assigned.
- Isosorbide 5-Mononitrate 2-Beta-D-Glucuronide [extracellular space] <-> Isosorbide 5-Mononitrate 2-Beta-D-Glucuronide [periplasm]. Isosorbide 5-Mononitrate 2-Beta-D-Glucuronide diffusion extracellular to periplasm, no gene assigned.
- proton [periplasm] + Isosorbide 5-Mononitrate 2-Beta-D-Glucuronide [periplasm] -> proton [cytosol] + Isosorbide 5-Mononitrate 2-Beta-D-Glucuronide [cytosol]. Glucuronate transport in via proton symport Isosorbide 5-Mononitrate 2-Beta-D-Glucuronide, periplasmatic, no gene assigned.
- Isosorbide 5-Mononitrate [cytosol] -> Isosorbide 5-Mononitrate [periplasm]. beta-glucuronidase reaction product export Isosorbide 5-Mononitrate, periplasmatic, no gene assigned.
- Isosorbide 5-Mononitrate [extracellular space] <-> Isosorbide 5-Mononitrate [periplasm]. Isosorbide 5-Mononitrate  diffusion extracellular to periplasm, no gene assigned.
- Ketoprofen Glucuronide [extracellular space] <-> Ketoprofen Glucuronide [periplasm]. Ketoprofen Glucuronide diffusion extracellular to periplasm, no gene assigned.
- proton [periplasm] + Ketoprofen Glucuronide [periplasm] -> proton [cytosol] + Ketoprofen Glucuronide [cytosol]. Glucuronate transport in via proton symport Ketoprofen Glucuronide, periplasmatic, no gene assigned.
- Ketoprofen (2-(3-Benzoylphenyl)Propionic Acid) [cytosol] -> Ketoprofen (2-(3-Benzoylphenyl)Propionic Acid) [periplasm]. beta-glucuronidase reaction product export Ketoprofen (2-(3-Benzoylphenyl)Propionic Acid), periplasmatic, no gene assigned.
- Ketoprofen (2-(3-Benzoylphenyl)Propionic Acid) [extracellular space] <-> Ketoprofen (2-(3-Benzoylphenyl)Propionic Acid) [periplasm]. Ketoprofen (2-(3-Benzoylphenyl)Propionic Acid) diffusion extracellular to periplasm, no gene assigned.
- potassium [extracellular space] <-> potassium [periplasm]. potassium diffusion extracellular to periplasm, no gene assigned.
- potassium [periplasm] <-> potassium [cytosol]. potassium transport via uniport reversible (facilitated diffusion), periplasmatic, no gene assigned.
- proton [periplasm] + potassium [cytosol] -> proton [cytosol] + potassium [periplasm]. potassium proton antiporter irreversible, periplasmatic, no gene assigned.
- Lactulose [extracellular space] <-> Lactulose [periplasm]. Lactulose diffusion extracellular to periplasm, no gene assigned.
- proton [periplasm] + Lactulose [periplasm] <-> proton [cytosol] + Lactulose [cytosol]. Lactulose transport via proton symport, periplasmatic, no gene assigned.
- D-lactate [extracellular space] <-> D-lactate [periplasm]. D-lactate diffusion extracellular to periplasm, no gene assigned.
- proton [periplasm] + D-lactate [periplasm] <-> proton [cytosol] + D-lactate [cytosol]. D-Lactate Transport via Proton Symport, periplasmatic, no gene assigned.
- L-lactate [extracellular space] <-> L-lactate [periplasm]. L-lactate diffusion extracellular to periplasm, no gene assigned.
- proton [periplasm] + L-lactate [periplasm] <-> proton [cytosol] + L-lactate [cytosol]. L-Lactate Reversible Transport via Proton Symport, periplasmatic, no gene assigned.
- Lactose [extracellular space] <-> Lactose [periplasm]. Lactose diffusion extracellular to periplasm, no gene assigned.
- ATP [cytosol] + Water [cytosol] + Lactose [periplasm] -> ADP [cytosol] + proton [cytosol] + Lactose [cytosol] + hydrogenphosphate [cytosol]. lactose transport via ABC system (import), periplasmatic, no gene assigned.
- proton [periplasm] + Lactose [periplasm] <-> proton [cytosol] + Lactose [cytosol]. Lactose transport via proton symport, periplasmatic, no gene assigned.
- L-cysteate(1-) [extracellular space] <-> L-cysteate(1-) [periplasm]. L-cysteate(1-) diffusion extracellular to periplasm, no gene assigned.
- L-cysteate(1-) [periplasm] + ATP [cytosol] + Water [cytosol] -> L-cysteate(1-) [cytosol] + ADP [cytosol] + proton [cytosol] + hydrogenphosphate [cytosol]. L-cysteate transport via ABC system, periplasmatic, no gene assigned.
- L-leucine [extracellular space] <-> L-leucine [periplasm]. L-leucine diffusion extracellular to periplasm, no gene assigned.
- ATP [cytosol] + Water [cytosol] + L-leucine [periplasm] -> ADP [cytosol] + proton [cytosol] + L-leucine [cytosol] + hydrogenphosphate [cytosol]. L-leucine transport via ABC system, periplasmatic, no gene assigned.
- proton [periplasm] + L-leucine [periplasm] <-> proton [cytosol] + L-leucine [cytosol]. L-leucine reversible transport via proton symport, periplasmatic, no gene assigned.
- Losartan-E3174/ losartan-M6 [cytosol] -> Losartan-E3174/ losartan-M6 [periplasm]. beta-glucuronidase reaction product export Losartan-E3174/ losartan-M6, periplasmatic, no gene assigned.
- Losartan-E3174/ losartan-M6 [extracellular space] <-> Losartan-E3174/ losartan-M6 [periplasm]. Losartan-E3174/ losartan-M6 diffusion extracellular to periplasm, no gene assigned.
- Losartan-N1-glucuronide [extracellular space] <-> Losartan-N1-glucuronide [periplasm]. Losartan-N1-glucuronide diffusion extracellular to periplasm, no gene assigned.
- proton [periplasm] + Losartan-N1-glucuronide [periplasm] -> proton [cytosol] + Losartan-N1-glucuronide [cytosol]. Glucuronate transport in via proton symport Losartan-N1-glucuronide, periplasmatic, no gene assigned.
- Losartan-M4 (glucuronide derivative) [extracellular space] <-> Losartan-M4 (glucuronide derivative) [periplasm]. Losartan-M4 (glucuronide derivative) diffusion extracellular to periplasm, no gene assigned.
- proton [periplasm] + Losartan-M4 (glucuronide derivative) [periplasm] -> proton [cytosol] + Losartan-M4 (glucuronide derivative) [cytosol]. Glucuronate transport in via proton symport Losartan-M4 (glucuronide derivative), periplasmatic, no gene assigned.
- Losartan-N2-glucuronide / Losartan-M7 [extracellular space] <-> Losartan-N2-glucuronide / Losartan-M7 [periplasm]. Losartan-N2-glucuronide / Losartan-M7 diffusion extracellular to periplasm, no gene assigned.
- proton [periplasm] + Losartan-N2-glucuronide / Losartan-M7 [periplasm] -> proton [cytosol] + Losartan-N2-glucuronide / Losartan-M7 [cytosol]. Glucuronate transport in via proton symport Losartan-N2-glucuronide / Losartan-M7, periplasmatic, no gene assigned.
- Losartan [cytosol] -> Losartan [periplasm]. beta-glucuronidase reaction product export Losartan, periplasmatic, no gene assigned.
- Losartan [extracellular space] <-> Losartan [periplasm]. Losartan diffusion extracellular to periplasm, no gene assigned.
- Maltohexaose [extracellular space] <-> Maltohexaose [periplasm]. Maltohexaose diffusion extracellular to periplasm, no gene assigned.
- ATP [cytosol] + Water [cytosol] + Maltohexaose [periplasm] -> ADP [cytosol] + proton [cytosol] + Maltohexaose [cytosol] + hydrogenphosphate [cytosol]. maltohexaose transport via ABC system, periplasmatic, no gene assigned.
- maltotriose [extracellular space] <-> maltotriose [periplasm]. maltotriose diffusion extracellular to periplasm, no gene assigned.
- ATP [cytosol] + Water [cytosol] + maltotriose [periplasm] -> ADP [cytosol] + proton [cytosol] + maltotriose [cytosol] + hydrogenphosphate [cytosol]. Maltotriose transport via ABC system, periplasmatic (EC 3.6.3), no gene assigned.
- Maltose [extracellular space] <-> Maltose [periplasm]. Maltose diffusion extracellular to periplasm, no gene assigned.
- ATP [cytosol] + Water [cytosol] + Maltose [periplasm] -> ADP [cytosol] + proton [cytosol] + Maltose [cytosol] + hydrogenphosphate [cytosol]. maltose transport via ABC system, periplasmatic (EC 3.6.3.19), no gene assigned.
- Maltose [periplasm] + Phosphoenolpyruvate [cytosol] -> Maltose 6-phosphate [cytosol] + Pyruvate [cytosol]. maltose transport via PEP:Pyr PTS, periplasmatic, no gene assigned.
- L-malate [extracellular space] <-> L-malate [periplasm]. (S)-malate(2-) diffusion extracellular to periplasm, no gene assigned.
- 2 proton [periplasm] + L-malate [periplasm] -> 2 proton [cytosol] + L-malate [cytosol]. Malate transport via proton symport (2 H), periplasmatic, no gene assigned.
- D-Mannose 6-phosphate [extracellular space] <-> D-Mannose 6-phosphate [periplasm]. D-Mannose 6-phosphate diffusion extracellular to periplasm, no gene assigned.
- D-Mannose 6-phosphate [periplasm] + 2 hydrogenphosphate [cytosol] -> D-Mannose 6-phosphate [cytosol] + 2 hydrogenphosphate [periplasm]. Mannose-6-phosphate transport via phosphate antiport, periplasmatic, no gene assigned.
- mannotriose (beta-1,4) [extracellular space] <-> mannotriose (beta-1,4) [periplasm]. mannotriose (beta-1,4) diffusion extracellular to periplasm, no gene assigned.
- ATP [cytosol] + Water [cytosol] + mannotriose (beta-1,4) [periplasm] -> ADP [cytosol] + proton [cytosol] + mannotriose (beta-1,4) [cytosol] + hydrogenphosphate [cytosol]. mannotriose transport via ABC transporter, periplasmatic, no gene assigned.
- D-Mannose [extracellular space] <-> D-Mannose [periplasm]. D-Mannose diffusion extracellular to periplasm, no gene assigned.
- ATP [cytosol] + Water [cytosol] + D-Mannose [periplasm] -> ADP [cytosol] + proton [cytosol] + D-Mannose [cytosol] + hydrogenphosphate [cytosol]. mannose transport via ABC transporter, periplasmatic, no gene assigned.
- D-Mannose [periplasm] + Phosphoenolpyruvate [cytosol] -> D-Mannose 6-phosphate [cytosol] + Pyruvate [cytosol]. D-mannose transport via PEP:Pyr PTS, periplasmatic, no gene assigned.
- Midazolam-Glucuronide [extracellular space] <-> Midazolam-Glucuronide [periplasm]. Midazolam-Glucuronide diffusion extracellular to periplasm, no gene assigned.
- proton [periplasm] + Midazolam-Glucuronide [periplasm] -> proton [cytosol] + Midazolam-Glucuronide [cytosol]. Glucuronate transport in via proton symport Midazolam-glucuronide, periplasmatic, no gene assigned.
- Midazolam Glucuronide [extracellular space] <-> Midazolam Glucuronide [periplasm]. Midazolam Glucuronide diffusion extracellular to periplasm, no gene assigned.
- proton [periplasm] + Midazolam Glucuronide [periplasm] -> proton [cytosol] + Midazolam Glucuronide [cytosol]. Glucuronate transport in via proton symport Midazolam Glucuronide, periplasmatic, no gene assigned.
- Midazolam [cytosol] -> Midazolam [periplasm]. beta-glucuronidase reaction product export Midazolam, periplasmatic, no gene assigned.
- Midazolam [extracellular space] <-> Midazolam [periplasm]. Midazolam diffusion extracellular to periplasm, no gene assigned.
- Melibiose [extracellular space] <-> Melibiose [periplasm]. Melibiose diffusion extracellular to periplasm, no gene assigned.
- proton [periplasm] + Melibiose [periplasm] <-> proton [cytosol] + Melibiose [cytosol]. Melibiose transport in via symport, reversible, periplasmatic, no gene assigned.
- methanol [extracellular space] <-> methanol [periplasm]. methanol diffusion extracellular to periplasm, no gene assigned.
- methanol [periplasm] <-> methanol [cytosol]. Methanol Diffusion, periplasmatic, no gene assigned.
- L-methionyl-L-alanine [extracellular space] <-> L-methionyl-L-alanine [periplasm]. L-methionyl-L-alanine diffusion extracellular to periplasm, no gene assigned.
- ATP [cytosol] + Water [cytosol] + L-methionyl-L-alanine [periplasm] -> ADP [cytosol] + proton [cytosol] + L-methionyl-L-alanine [cytosol] + hydrogenphosphate [cytosol]. L-methionyl-L-alanine transport via ABC system, periplasmatic, no gene assigned.
- L-methionine-R-sulfoxide [extracellular space] <-> L-methionine-R-sulfoxide [periplasm]. L-methionine-R-sulfoxide diffusion extracellular to periplasm, no gene assigned.
- ATP [cytosol] + Water [cytosol] + L-methionine-R-sulfoxide [periplasm] -> ADP [cytosol] + proton [cytosol] + L-methionine-R-sulfoxide [cytosol] + hydrogenphosphate [cytosol]. L-methionine R-oxide transport via ABC system, periplasmatic, no gene assigned.
- L-Methionine Sulfoxide [extracellular space] <-> L-Methionine Sulfoxide [periplasm]. L-Methionine Sulfoxide diffusion extracellular to periplasm, no gene assigned.
- ATP [cytosol] + Water [cytosol] + L-Methionine Sulfoxide [periplasm] -> ADP [cytosol] + proton [cytosol] + L-Methionine Sulfoxide [cytosol] + hydrogenphosphate [cytosol]. L-methionine S-oxide transport via ABC system, periplasmatic, no gene assigned.
- D-Methionine [extracellular space] <-> D-Methionine [periplasm]. D-Methionine diffusion extracellular to periplasm, no gene assigned.
- ATP [cytosol] + Water [cytosol] + D-Methionine [periplasm] -> ADP [cytosol] + proton [cytosol] + D-Methionine [cytosol] + hydrogenphosphate [cytosol]. D-methionine transport via ABC system, periplasmatic, no gene assigned.
- L-methionine [extracellular space] <-> L-methionine [periplasm]. L-methionine diffusion extracellular to periplasm, no gene assigned.
- ATP [cytosol] + Water [cytosol] + L-methionine [periplasm] -> ADP [cytosol] + proton [cytosol] + L-methionine [cytosol] + hydrogenphosphate [cytosol]. L-methionine transport via ABC system, periplasmatic, no gene assigned.
- magnesium [extracellular space] <-> magnesium [periplasm]. magnesium diffusion extracellular to periplasm, no gene assigned.
- ATP [cytosol] + Water [cytosol] + magnesium [periplasm] -> ADP [cytosol] + proton [cytosol] + magnesium [cytosol] + hydrogenphosphate [cytosol]. magnesium transport via ABC system, periplasmatic, no gene assigned.
- magnesium [cytosol] <-> magnesium [periplasm]. magnesium transport in/out via permease (no H+), periplasmatic, no gene assigned.
- Misonidazole Glucuronide [extracellular space] <-> Misonidazole Glucuronide [periplasm]. Misonidazole Glucuronide diffusion extracellular to periplasm, no gene assigned.
- proton [periplasm] + Misonidazole Glucuronide [periplasm] -> proton [cytosol] + Misonidazole Glucuronide [cytosol]. Glucuronate transport in via proton symport Misonidazole Glucuronide, periplasmatic, no gene assigned.
- Misonidazole [cytosol] -> Misonidazole [periplasm]. beta-glucuronidase reaction product export Misonidazole, periplasmatic, no gene assigned.
- Misonidazole [extracellular space] <-> Misonidazole [periplasm]. Misonidazole diffusion extracellular to periplasm, no gene assigned.
- Menaquinone 8 [cytosol] <-> Menaquinone 8 [periplasm]. Menaquinone Secretion/ Uptake (Menaquinone 8), periplasmatic, no gene assigned.